Drug metabolism - cytochrome P450 in Enterococcus faecalis R712
Subsystem of 699186.6 (emmamglass/PATHGENN), a genome-scale metabolic model of Enterococcus faecalis R712. It holds 4 reactions and 5 genes.
The model file names no subsystems; reactions are grouped by the subsystem or pathway that their identifiers have in BiGG, VMH, KEGG or MetaCyc, so a group may be only a fragment of its pathway.
Gene identifiers with a prefix, such as btw:BF38_4662, appear to be sequence matches in KEGG and can belong to other species.

1. 2-phenyl-1,3-propanediol monocarbamate:NAD+ oxidoreductase, EC 1.1.1.1
   2-Phenyl-1,3-propanediol monocarbamate + NAD ⇌ 3-Carbamoyl-2-phenylpropionaldehyde + NADH + H+  (cytosol)
   Genes: btw:BF38_4662 or efa:EF1826 or ene:ENT_01630

2. 4-hydroxy-5-phenyltetrahydro-1,3-oxazin-2-one:NAD+ oxidoreductase, EC 1.1.1.1
   4-Hydroxy-5-phenyltetrahydro-1,3-oxazin-2-one + NAD → 5-Phenyl-1,3-oxazinane-2,4-dione + NADH + H+  (cytosol)
   Genes: btw:BF38_4662 or efa:EF1826 or ene:ENT_01630

3. alcophosphamide:NAD+ oxidoreductase, EC 1.1.1.1
   Aldophosphamide + NADH + H+ ⇌ Alcophosphamide + NAD  (cytosol)
   Genes: btw:BF38_4662 or efa:EF1826 or ene:ENT_01630

4. 4-Glutathionyl Cyclophosphamide Hydrolase, EC 2.5.1.18
   GSH + Aldophosphamide ⇌ 4-Glutathionyl cyclophosphamide + H2O  (cytosol)
   Genes: sas:SAS0873 or abs:AZOBR_p1130155

Genes: btw:BF38_4662, efa:EF1826, ene:ENT_01630, sas:SAS0873, abs:AZOBR_p1130155